One subsystem of Mada106 (Talon-Jost/SynCom), a genome-scale metabolic model of an organism or community that the file does not name: 3 reactions and 1 gene.

reaction | equation | compartment | EC | gene rule | PMID
L-Leucine:2-oxoglutarate aminotransferase | 2-Oxoglutarate + L-Leucine <-> L-Glutamate + 4MOP | cytosol | 2.6.1.42 | gnl_DSMZ_unitig_0_quiver_consensus_936208_937305 | -
L-Valine:2-oxoglutarate aminotransferase | 2-Oxoglutarate + L-Valine <-> L-Glutamate + 3-Methyl-2-oxobutanoate | cytosol | 2.6.1.42 | gnl_DSMZ_unitig_0_quiver_consensus_936208_937305 | -
L-Isoleucine:2-oxoglutarate aminotransferase | 2-Oxoglutarate + L-Isoleucine <-> L-Glutamate + 3MOP | cytosol | 2.6.1.42 | gnl_DSMZ_unitig_0_quiver_consensus_936208_937305 | -

Subsystem: PWY-8184